One subsystem of Leptolyngbya_sp.O-77 (paromita98/RECONSTRUCTION-OF-GENOME-SCALE-METABOLIC-MODEL), a genome-scale metabolic model of an organism or community that the file does not name: 9 reactions and 4 genes.

1. Acetamide amidohydrolase, EC 3.5.1.4
   H2O + Acetamide => NH3 + Acetate  (cytosol)
   Genes: NZ_AP017367_1_3288900_3287500 or NZ_AP017367_1_4906422_4904968

2. L-Arginine:oxygen 2-oxidoreductase (decarboxylating), EC 1.13.12.1
   O2 + L-Arginine => H2O + CO2 + 4-Guanidinobutanamide  (cytosol)
   Genes: NZ_AP017367_1_436074_437474

3. 4-Guanidinobutanamide amidohydrolase, EC 3.5.1.4
   H2O + 4-Guanidinobutanamide => NH3 + 4-Guanidinobutanoate  (cytosol)
   Genes: NZ_AP017367_1_3288900_3287500 or NZ_AP017367_1_4906422_4904968

4. 4-Guanidinobutanoate amidinohydrolase, EC 3.5.3.7
   H2O + 4-Guanidinobutanoate => Urea + GABA  (cytosol)
   Genes: NZ_AP017367_1_5471301_5470387

5. 2-phenylacetamide amidohydrolase, EC 3.5.1.4
   H2O + H+ + 2-Phenylacetamide => NH3 + PACT  (cytosol)
   Genes: NZ_AP017367_1_3288900_3287500 or NZ_AP017367_1_4906422_4904968

6. Indole-3-acetamide amidohydrolase, EC 3.5.1.4
   H2O + Indole-3-acetamide => NH3 + Indoleacetate  (cytosol)
   Genes: NZ_AP017367_1_3288900_3287500 or NZ_AP017367_1_4906422_4904968

7. AMID5, EC 3.5.1.4
   H2O + Acrylamide => NH3 + Acrylate  (cytosol)
   Genes: NZ_AP017367_1_3288900_3287500 or NZ_AP017367_1_4906422_4904968

8. Acylamide aminohydrolase, EC 3.5.1.4
   H2O + Benzamide => NH3 + Benzoate  (cytosol)
   Genes: NZ_AP017367_1_3288900_3287500 or NZ_AP017367_1_4906422_4904968

9. Monocarboxylic acid amide amidohydrolase, EC 3.5.1.4
   H2O + Monocarboxylic acid amide => NH3 + Carboxylic acid  (cytosol)
   Genes: NZ_AP017367_1_3288900_3287500 or NZ_AP017367_1_4906422_4904968

Genes: NZ_AP017367_1_3288900_3287500, NZ_AP017367_1_4906422_4904968, NZ_AP017367_1_436074_437474, NZ_AP017367_1_5471301_5470387

Subsystem: L-arginine degradation X (arginine monooxygenase pathway)